One subsystem of Path2Models BMID000000141922, a genome-scale metabolic model of Bifidobacterium breve (strain ACS-071-V-Sch8b): 27 reactions and 17 genes.
The model assigns no subsystems; reactions are grouped by the KEGG pathway of their KEGG reaction, so a group may be only a fragment of its pathway. Arrows are two-way because the pipeline did not curate directions.

1. L-serine hydro-lyase (adding homocysteine; L-cystathionine-forming), EC 4.2.1.22
   H2O + L-cystathionine dizwitterion <=> homocysteine zwitterion + L-serine  (intracellular)
   Genes: HMPREF9228_1358

2. L-cystathionine L-homocysteine-lyase (deaminating; pyruvate-forming), EC 4.4.1.8
   H2O + L-cystathionine dizwitterion <=> homocysteine zwitterion + NH4(+) + pyruvate  (intracellular)
   Genes: HMPREF9228_1053 or HMPREF9228_1230

3. 5-Methyltetrahydropteroyltri-L-glutamate:L-homocysteine S-methyltransferase, EC 2.1.1.14
   homocysteine zwitterion + 5-methyltetrahydropteroyltri-L-glutamate(4-) <=> tetrahydropteroyltri-L-glutamate(4-) + L-methionine zwitterion  (intracellular)
   Genes: HMPREF9228_0898

4. R07396, EC 2.6.1.2, 2.6.1.42, 2.6.1.5, 2.6.1.57, 2.6.1.6, 2.6.1.73
   4-methylthio-2-oxobutanoate + L-glutamate <=> 2-oxoglutarate + L-methionine zwitterion  (intracellular)
   Genes: HMPREF9228_1289

5. L-cysteate:2-oxoglutarate aminotransferase, EC 2.6.1.1
   2-oxoglutarate + L-cysteate(1-) <=> 3-sulfonatopyruvate(2-) + L-glutamate  (intracellular)
   Genes: HMPREF9228_0875

6. 3-sulfino-L-alanine:2-oxoglutarate aminotransferase, EC 2.6.1.-, 2.6.1.1
   2-oxoglutarate + 3-sulfino-L-alanine <=> 3-sulfinyl-pyruvate + L-glutamate  (intracellular)
   Genes: HMPREF9228_0875

7. L-Cysteine:2-oxoglutarate aminotransferase, EC 2.6.1.1, 2.6.1.3
   2-oxoglutarate + L-cysteine zwitterion <=> 3-mercaptopyruvate + L-glutamate  (intracellular)
   Genes: HMPREF9228_0875

8. L-cysteine:2-oxoglutarate aminotransferase, EC 2.6.1.1
   2-oxoglutarate + L-cysteine zwitterion <=> 3-mercaptopyruvate + glutamate(1-)  (intracellular)
   Genes: HMPREF9228_0875

9. 3-Mercaptolactate:NAD+ oxidoreductase, EC 1.1.1.27
   H(+) + NADH(2-) + 3-mercaptopyruvate <=> NAD(+) + 3-Mercaptolactate  (intracellular)
   Genes: HMPREF9228_0596 or HMPREF9228_0865

10. L-Homoserine:NAD+ oxidoreductase, EC 1.1.1.3
   H(+) + NADH(2-) + L-aspartate 4-semialdehyde <=> L-homoserine zwitterion + NAD(+)  (intracellular)
   Genes: HMPREF9228_1831

11. L-homoserine:NADP+ oxidoreductase, EC 1.1.1.3
   H(+) + L-aspartate 4-semialdehyde + NADPH <=> L-homoserine zwitterion + NADP(+)  (intracellular)
   Genes: HMPREF9228_1831

12. Succinyl-CoA:L-homoserine O-succinyltransferase, EC 2.3.1.46
   CoA + O-succinyl-L-homoserinate(1-) <=> L-homoserine zwitterion + succinyl-CoA(5-)  (intracellular)
   Genes: HMPREF9228_0321

13. L-Aspartate-4-semialdehyde:NADP+ oxidoreductase (phosphorylating), EC 1.2.1.11
   H(+) + 4-phosphonato-L-aspartic acid(2-) + NADPH <=> L-aspartate 4-semialdehyde + NADP(+) + phosphate  (intracellular)
   Genes: HMPREF9228_0157

14. ATP:L-methionine S-adenosyltransferase, EC 2.5.1.6
   H2O + ATP + L-methionine zwitterion <=> diphosphate(3-) + S-adenosyl-L-methionine + phosphate  (intracellular)
   Genes: HMPREF9228_0472

15. S-Adenosyl-L-methionine:DNA (cytosine-5-)-methyltransferase, EC 2.1.1.37
   H(+) + a DNA 5-methylcytosine + S-adenosyl-L-homocysteine <=> DNA-Cytosines + S-adenosyl-L-methionine  (intracellular)
   Genes: HMPREF9228_0227

16. S-Adenosyl-L-methionine:L-homocysteine S-methyltransferase, EC 2.1.1.-, 2.1.1.10
   H(+) + S-adenosyl-L-homocysteine + L-methionine zwitterion <=> homocysteine zwitterion + S-adenosyl-L-methionine  (intracellular)
   Genes: HMPREF9228_0898

17. S-(5-deoxy-D-ribos-5-yl)-L-homocysteine homocysteine-lyase [(4S)-4,5-dihydroxypentan-2,3-dione-forming], EC 4.4.1.21
   homocysteine zwitterion + (S)-4,5-dihydroxypentane-2,3-dione <=> S-(5-deoxy-D-ribos-5-yl)-L-homocysteine zwitterion  (intracellular)
   Genes: HMPREF9228_1355

18. S-Adenosyl-L-homocysteine homocysteinylribohydrolase, EC 3.2.2.9
   adenine + S-(5-deoxy-D-ribos-5-yl)-L-homocysteine zwitterion <=> S-adenosyl-L-homocysteine + H2O  (intracellular)
   Genes: HMPREF9228_1753

19. O-acetyl-L-homoserine:hydrogen sulfide S-(3-amino-3-carboxypropyl)transferase, EC 2.5.1.49, 4.2.99.10, 4.2.99.8
   O-acetyl-L-homoserine zwitterion + hydrogen sulfide <=> homocysteine zwitterion + acetate  (intracellular)
   Genes: HMPREF9228_1042

20. O-acetyl-L-homoserine acetate-lyase (L-homocysteine forming), EC 2.5.1.49
   H(+) + thioredoxin + trioxidosulfanidosulfate(1-) + O-acetyl-L-homoserine zwitterion <=> homocysteine zwitterion + thioredoxin disulfide + acetate + HSO(3)(-)  (intracellular)
   Genes: HMPREF9228_1042

21. 5-Methyltetrahydrofolate:L-homocysteine S-methyltransferase, EC 2.1.1.13, 2.1.1.14
   L-methionine zwitterion + (6S)-5,6,7,8-tetrahydrofolate <=> homocysteine zwitterion + 5-methyltetrahydrofolate(2-)  (intracellular)
   Genes: HMPREF9228_0898

22. Trimethylaminoacetate:L-homosysteine S-methyltransferase, EC 2.1.1.5
   homocysteine zwitterion + betaine <=> N,N-dimethylglycine zwitterion + L-methionine zwitterion  (intracellular)
   Genes: HMPREF9228_0898

23. L-Methionine:oxygen oxidoreductase (deaminating), EC 1.4.3.2
   H2O + dioxygen + L-methionine zwitterion <=> NH4(+) + hydrogen peroxide + 4-methylthio-2-oxobutanoate  (intracellular)
   Genes: HMPREF9228_1289

24. L-Cystine L-Cysteine-lyase (deaminating), EC 4.4.1.1, 4.4.1.8
   H2O + L-cystine zwitterion <=> NH4(+) + pyruvate + 3-disulfanyl-L-alanine zwitterion  (intracellular)
   Genes: HMPREF9228_1053 or HMPREF9228_1230

25. L-Cysteine hydrogen-sulfide-lyase (deaminating; pyruvate-forming), EC 4.1.99.1, 4.4.1.1, 4.4.1.8
   H2O + L-cysteine zwitterion <=> H(+) + NH4(+) + pyruvate + hydrogen sulfide  (intracellular)
   Genes: HMPREF9228_1053 or HMPREF9228_1230

26. L-Serine hydro-lyase, EC 4.3.1.17
   2-aminoacrylic acid + H2O <=> L-serine  (intracellular)
   Genes: HMPREF9228_1129

27. Methylthioadenosine methylthioribohydrolase, EC 3.2.2.16, 3.2.2.9
   adenine + 5-S-methyl-5-thio-alpha-D-ribofuranose <=> 5'-S-methyl-5'-thioadenosine + H2O  (intracellular)
   Genes: HMPREF9228_1753

Subsystem: Cysteine and methionine metabolism